29388.310 (emmamglass/ProbioticsAndWomensHealth): Starch and sucrose metabolism
Organism: Staphylococcus capitis
10 reactions and 10 genes.
The model file names no subsystems; reactions are grouped by the subsystem or pathway that their identifiers have in BiGG, VMH, KEGG or MetaCyc, so a group may be only a fragment of its pathway.
Gene identifiers with a prefix, such as scap:AYP1020_1228, appear to be sequence matches in KEGG and can belong to other species.

- Sucrose + H2O <-> ALPHA-D-GLUCOSE + FRUCTOSE in the cytosol. R06088 (EC 3.2.1.20, 3.2.1.26, 3.2.1.48), encoded by scap:AYP1020_1228 or scap:AYP1020_0809 or dco:SAMEA4475696_1400.
- Maltose + H2O <-> 2 ALPHA-D-GLUCOSE in the cytosol. maltose glucohydrolase (EC 3.2.1.20), encoded by scap:AYP1020_0809 or dco:SAMEA4475696_1400.
- ATP + FRUCTOSE <-> ADP + H+ + 6-O-phosphonato-beta-D-fructofuranose in the cytosol. Hexokinase (EC 2.7.1.1, 2.7.1.4), encoded by scap:AYP1020_1227.
- Sucrose + Protein N-pros-phosphohistidine <-> 6-Phosphosucrose + Protein histidine in the cytosol. R06212 (EC 2.7.1.69), encoded by scap:AYP1020_1494 or scap:AYP1020_1568.
- 6-Phosphosucrose + H2O <-> D-glucose-6-phosphate + D-Fructose in the cytosol. Beta-Fructofuranosidase (EC 3.2.1.26), encoded by scap:AYP1020_1228.
- Maltose + Protein N-pros-phosphohistidine <-> maltose-6-phosphate + Protein histidine in the cytosol. Protein-N(pai)-phosphohistidine:sugar N(pai)-phosphotransferase (EC 2.7.1.69), encoded by scap:AYP1020_1503 or scap:AYP1020_0739.
- TRHL + Protein N-pros-phosphohistidine <-> Trehalose 6-phosphate + Protein histidine in the cytosol. rxn11965 (EC 2.7.1.69), encoded by scap:AYP1020_0739.
- UDPglucuronate <-> UDPgalacturonate in the cytosol. UDP glucuronic epimerase (EC 5.1.3.6), encoded by deo:CAY53_10930.
- D-Glucoside + H2O <-> ROH + D-Glucose in the cytosol. D-Glucoside glucohydrolase (EC 3.2.1.21), encoded by mfol:DXT68_14260.
- CELB + H2O <-> 2 beta-D-Glucose in the cytosol. Cellobiose Glucohydrolase (EC 3.2.1.21), encoded by mfol:DXT68_14260.

Genes: scap:AYP1020_1228, scap:AYP1020_0809, dco:SAMEA4475696_1400, scap:AYP1020_1494, scap:AYP1020_1568, scap:AYP1020_1227, scap:AYP1020_1503, scap:AYP1020_0739, deo:CAY53_10930, mfol:DXT68_14260